Cardiolipin Biosynthesis CL(16:1(9Z)/22:5(7Z,10Z,13Z,16Z,19Z)/18:2(9Z,12Z)/22:5(7Z,10Z,13Z,16Z,19Z)) (SMP0069316, PW070329)

Organism: Mus musculus
Category: Metabolic

Description
Cardiolipin (CL) is an important component of the inner mitochondrial membrane where it constitutes about 20% of the total lipid composition. It is essential for the optimal function of numerous enzymes that are involved in mitochondrial energy metabolism (Wikipedia). Cardiolipin biosynthesis occurs mainly in the mitochondria, but there also exists an alternative synthesis route for CDP-diacylglycerol that takes place in the endoplasmic reticulum. This second route may supplement this pathway. All membrane-localized enzymes are coloured dark green in the image. First, dihydroxyacetone phosphate (or glycerone phosphate) from glycolysis is used by the cytosolic enzyme glycerol-3-phosphate dehydrogenase [NAD(+)] to synthesize sn-glycerol 3-phosphate. Second, the mitochondrial outer membrane enzyme glycerol-3-phosphate acyltransferase esterifies an acyl-group to the sn-1 position of sn-glycerol 3-phosphate to form 1-acyl-sn-glycerol 3-phosphate (lysophosphatidic acid or LPA). Third, the enzyme 1-acyl-sn-glycerol-3-phosphate acyltransferase converts LPA into phosphatidic acid (PA or 1,2-diacyl-sn-glycerol 3-phosphate) by esterifying an acyl-group to the sn-2 position of the glycerol backbone. PA is then transferred to the inner mitochondrial membrane to continue cardiolipin synthesis. Fourth, magnesium-dependent phosphatidate cytidylyltransferase catalyzes the conversion of PA into CDP-diacylglycerol. Fifth, CDP-diacylglycerol--glycerol-3-phosphate 3-phosphatidyltransferase synthesizes phosphatidylglycerophosphate (PGP). Sixth, phosphatidylglycerophosphatase and protein-tyrosine phosphatase dephosphorylates PGP to form phosphatidylglycerol (PG). Last, cardiolipin synthase catalyzes the synthesis of cardiolipin by transferring a phosphatidyl group from a second CDP-diacylglycerol to PG. It requires a divalent metal cation cofactor.

Proteins
Glycerol-3-phosphate acyltransferase 1, mitochondrial (Gpam, Q61586); Phosphatidylglycerophosphatase and protein-tyrosine phosphatase 1 (Ptpmt1, Q66GT5); CDP-diacylglycerol--glycerol-3-phosphate 3-phosphatidyltransferase, mitochondrial (Pgs1, Q8BHF7); Phosphatidate cytidylyltransferase 2 (Cds2, Q99L43); 1-acyl-sn-glycerol-3-phosphate acyltransferase epsilon (Agpat5, Q9D1E8); Cardiolipin synthase (CMP-forming) (Crls1, Q80ZM8); Glycerol-3-phosphate dehydrogenase [NAD(+)], cytoplasmic (Gpd1, P13707)

Metabolites
CDP-DG(16:1(9Z)/22:5(7Z,10Z,13Z,16Z,19Z)); CDP-DG(18:2(9Z,12Z)/22:5(7Z,10Z,13Z,16Z,19Z)); CL(16:1(9Z)/22:5(7Z,10Z,13Z,16Z,19Z)/18:2(9Z,12Z)/22:5(7Z,10Z,13Z,16Z,19Z)); Clupanodonoyl-CoA; Coenzyme A; Cytidine monophosphate; Cytidine triphosphate; Dihydroxyacetone phosphate; Glycerol 3-phosphate; Hydrogen Ion; LPA(16:1(9Z)/0:0); NAD; NADH; PA(16:1(9Z)/22:5(7Z,10Z,13Z,16Z,19Z)); PG(16:1(9Z)/22:5(7Z,10Z,13Z,16Z,19Z)); PGP(16:1(9Z)/22:5(7Z,10Z,13Z,16Z,19Z)); Palmitoleyl-CoA; Phosphate; Pyrophosphate; Water

Reactions and transport
1. NADH + Dihydroxyacetone phosphate + Hydrogen Ion => NAD + Glycerol 3-phosphate; catalyst: Glycerol-3-phosphate dehydrogenase [NAD(+)], cytoplasmic (Gpd1)
2. Palmitoleyl-CoA + Glycerol 3-phosphate => Coenzyme A + LPA(16:1(9Z)/0:0); catalyst: Glycerol-3-phosphate acyltransferase 1, mitochondrial (Gpam)
3. Clupanodonoyl-CoA + LPA(16:1(9Z)/0:0) => Coenzyme A + PA(16:1(9Z)/22:5(7Z,10Z,13Z,16Z,19Z)); catalyst: 1-acyl-sn-glycerol-3-phosphate acyltransferase epsilon (Agpat5)
4. Transport: PA(16:1(9Z)/22:5(7Z,10Z,13Z,16Z,19Z)) [Mitochondrial Outer Membrane] => PA(16:1(9Z)/22:5(7Z,10Z,13Z,16Z,19Z)) [Mitochondrial Inner Membrane]
5. PA(16:1(9Z)/22:5(7Z,10Z,13Z,16Z,19Z)) + Cytidine triphosphate => Pyrophosphate + CDP-DG(16:1(9Z)/22:5(7Z,10Z,13Z,16Z,19Z)); catalyst: Phosphatidate cytidylyltransferase 2 (Cds2); EC 2.7.7.41
6. Glycerol 3-phosphate + CDP-DG(16:1(9Z)/22:5(7Z,10Z,13Z,16Z,19Z)) => Cytidine monophosphate + PGP(16:1(9Z)/22:5(7Z,10Z,13Z,16Z,19Z)); catalyst: CDP-diacylglycerol--glycerol-3-phosphate 3-phosphatidyltransferase, mitochondrial (Pgs1); EC 2.7.8.5
7. PGP(16:1(9Z)/22:5(7Z,10Z,13Z,16Z,19Z)) + Water => PG(16:1(9Z)/22:5(7Z,10Z,13Z,16Z,19Z)) + Phosphate; catalyst: Phosphatidylglycerophosphatase and protein-tyrosine phosphatase 1 (Ptpmt1)
8. CDP-DG(18:2(9Z,12Z)/22:5(7Z,10Z,13Z,16Z,19Z)) + PG(16:1(9Z)/22:5(7Z,10Z,13Z,16Z,19Z)) => Cytidine monophosphate + CL(16:1(9Z)/22:5(7Z,10Z,13Z,16Z,19Z)/18:2(9Z,12Z)/22:5(7Z,10Z,13Z,16Z,19Z)); catalyst: Cardiolipin synthase (CMP-forming) (Crls1)

Linked pathways
Glycolysis via Dihydroxyacetone phosphate